657316.3 (emmamglass/Bacterial_Pathogens_GENRE_Database): D-Glutamine and D-glutamate metabolism
Organism: Megamonas hypermegale ART12/1
3 reactions and 3 genes.
The model file names no subsystems; reactions are grouped by the subsystem or pathway that their identifiers have in BiGG, VMH, KEGG or MetaCyc, so a group may be only a fragment of its pathway.
Gene identifiers with a prefix, such as mhg:MHY_14420, appear to be sequence matches in KEGG and can belong to other species.

1. UDP-N-acetylmuramate:L-alanine ligase (ADP-forming), EC 6.3.2.8
   UDP-MurNAc + ATP + L-Alanine → ADP + Phosphate + H+ + UDP-N-acetylmuramoyl-L-alanine  (cytosol)
   Genes: mhg:MHY_14420

2. UDP-N-acetylmuramoyl-L-alanine:D-glutamate ligase(ADP-forming), EC 6.3.2.9
   UDP-N-acetylmuramoyl-L-alanine + D-Glutamate + ATP → UDP-N-acetylmuramoyl-L-alanyl-D-glutamate + ADP + Phosphate + H+  (cytosol)
   Genes: mhg:MHY_14450

3. Glutamate Racemase, EC 5.1.1.3
   L-Glutamate ⇌ D-Glutamate  (cytosol)
   Genes: mhg:MHY_24990

Genes: mhg:MHY_14450, mhg:MHY_14420, mhg:MHY_24990